Cardiolipin Biosynthesis CL(22:6(4Z,7Z,10Z,13Z,16Z,19Z)/18:0/20:5(5Z,8Z,11Z,14Z,17Z)/22:5(7Z,10Z,13Z,16Z,19Z)) (SMP0239383)

Organism: Homo sapiens
Category: Metabolite Pathway / Metabolic

Description:
Cardiolipin (CL) is an important component of the inner mitochondrial membrane where it constitutes about 20% of the total lipid composition. It is essential for the optimal function of numerous enzymes that are involved in mitochondrial energy metabolism (Wikipedia). Cardiolipin biosynthesis occurs mainly in the mitochondria, but there also exists an alternative synthesis route for CDP-diacylglycerol that takes place in the endoplasmic reticulum. This second route may supplement this pathway. All membrane-localized enzymes are coloured dark green in the image. First, dihydroxyacetone phosphate (or glycerone phosphate) from glycolysis is used by the cytosolic enzyme glycerol-3-phosphate dehydrogenase [NAD(+)] to synthesize sn-glycerol 3-phosphate. Second, the mitochondrial outer membrane enzyme glycerol-3-phosphate acyltransferase esterifies an acyl-group to the sn-1 position of sn-glycerol 3-phosphate to form 1-acyl-sn-glycerol 3-phosphate (lysophosphatidic acid or LPA). Third, the enzyme 1-acyl-sn-glycerol-3-phosphate acyltransferase converts LPA into phosphatidic acid (PA or 1,2-diacyl-sn-glycerol 3-phosphate) by esterifying an acyl-group to the sn-2 position of the glycerol backbone. PA is then transferred to the inner mitochondrial membrane to continue cardiolipin synthesis. Fourth, magnesium-dependent phosphatidate cytidylyltransferase catalyzes the conversion of PA into CDP-diacylglycerol. Fifth, CDP-diacylglycerol--glycerol-3-phosphate 3-phosphatidyltransferase synthesizes phosphatidylglycerophosphate (PGP). Sixth, phosphatidylglycerophosphatase and protein-tyrosine phosphatase dephosphorylates PGP to form phosphatidylglycerol (PG). Last, cardiolipin synthase catalyzes the synthesis of cardiolipin by transferring a phosphatidyl group from a second CDP-diacylglycerol to PG. It requires a divalent metal cation cofactor.

Reactions among these elements:
1. Dihydroxyacetone phosphate + NADH => Glycerol 3-phosphate + NAD; catalyst: Glycerol-3-phosphate dehydrogenase [NAD(+)], cytoplasmic (GPD1)
2. Docosahexaenoyl-CoA + Glycerol 3-phosphate => Coenzyme A + LysoPA(22:6(4Z,7Z,10Z,13Z,16Z,19Z)/0:0); catalyst: Glycerol-3-phosphate acyltransferase (GPAM)
3. LysoPA(22:6(4Z,7Z,10Z,13Z,16Z,19Z)/0:0) + Stearoyl-CoA => PA(22:6(4Z,7Z,10Z,13Z,16Z,19Z)/18:0) + Coenzyme A; catalyst: 1-Acyl-sn-glycerol-3-phosphate acyltransferase epsilon (AGPAT5)
4. Cytidine triphosphate + PA(22:6(4Z,7Z,10Z,13Z,16Z,19Z)/18:0) => Pyrophosphate + CDP-DG(22:6(4Z,7Z,10Z,13Z,16Z,19Z)/18:0); catalyst: Phosphatidate cytidylyltransferase 2 (CDS2)
5. CDP-DG(22:6(4Z,7Z,10Z,13Z,16Z,19Z)/18:0) + Glycerol 3-phosphate => PGP(22:6(4Z,7Z,10Z,13Z,16Z,19Z)/18:0) + Cytidine monophosphate; catalyst: CDP-diacylglycerol--glycerol-3-phosphate 3-phosphatidyltransferase, mitochondrial (PGS1)

Proteins:
Glycerol-3-phosphate dehydrogenase [NAD(+)], cytoplasmic (GPD1, P21695); 1-Acyl-sn-glycerol-3-phosphate acyltransferase epsilon (AGPAT5, Q9NUQ2); Phosphatidate cytidylyltransferase 2 (CDS2, O95674); CDP-diacylglycerol--glycerol-3-phosphate 3-phosphatidyltransferase, mitochondrial (PGS1, Q32NB8); Phosphatidylglycerophosphatase and protein-tyrosine phosphatase 1 (PTPMT1, Q8WUK0); Cardiolipin synthase (CRLS1, Q9UJA2); Glycerol-3-phosphate acyltransferase

Genes in the diagram:
GPAM

Metabolites:
CDP-DG(22:6(4Z,7Z,10Z,13Z,16Z,19Z)/18:0); Coenzyme A; Cytidine monophosphate; Cytidine triphosphate; Dihydroxyacetone phosphate; Docosahexaenoyl-CoA; Glycerol 3-phosphate; Hydrogen Ion; LysoPA(22:6(4Z,7Z,10Z,13Z,16Z,19Z)/0:0); NAD; NADH; PA(22:6(4Z,7Z,10Z,13Z,16Z,19Z)/18:0); PG(16:0/16:0); PGP(22:6(4Z,7Z,10Z,13Z,16Z,19Z)/18:0); Phosphate; Pyrophosphate; Stearoyl-CoA; Water

References:
PMID 16678169, PMID 21173190, PMID 22409430, PMID 18238778, PMID 16460752, PMID 24549054, PMID 7772607, PMID 14702039, PMID 17974005